Phenylalanine metabolism in Enterococcus faecium E1861
Subsystem of AGORA2 Enterococcus faecium E1861, a genome-scale metabolic model of Enterococcus faecium E1861, version 2.01. It holds 11 reactions and 13 genes.

1. 3-deoxy-D-arabino-heptulosonate 7-phosphate synthetase, EC 4.1.2.15
   D-Erythrose 4-phosphate + Water + Phosphoenolpyruvate -> 2-Dehydro-3-deoxy-D-arabino-heptonate 7-phosphate + hydrogenphosphate  (cytosol)
   Genes: OK5_RS09180 and unknown genes

2. 3-dehydroquinate synthase, EC 4.2.3.4
   2-Dehydro-3-deoxy-D-arabino-heptonate 7-phosphate -> 3-Dehydroquinate + hydrogenphosphate  (cytosol)
   Genes: OK5_RS09175

3. 3-dehydroquinate dehydratase, irreversible, EC 4.2.1.10
   3-Dehydroquinate -> 3-Dehydroshikimate + Water  (cytosol)
   Genes: OK5_RS09900

4. shikimate dehydrogenase, EC 1.1.1.25
   3-Dehydroshikimate + proton + Nicotinamide adenine dinucleotide phosphate - reduced <-> Nicotinamide adenine dinucleotide phosphate + Shikimate  (cytosol)
   Genes: OK5_RS08025

5. shikimate kinase, EC 2.7.1.71
   ATP + Shikimate -> ADP + proton + Shikimate 5-phosphate  (cytosol)
   Genes: 1138914.3.605_1.peg

6. 3-phosphoshikimate 1-carboxyvinyltransferase, EC 2.5.1.19
   Phosphoenolpyruvate + Shikimate 5-phosphate <-> 5-O-(1-Carboxyvinyl)-3-phosphoshikimate + hydrogenphosphate  (cytosol)
   Genes: 1138914.3.606_6.peg

7. chorismate synthase, EC 4.2.3.5
   5-O-(1-Carboxyvinyl)-3-phosphoshikimate -> chorismate + hydrogenphosphate  (cytosol)
   Genes: 1138914.3.608_9.peg

8. chorismate mutase, EC 5.4.99.5
   chorismate -> Prephenate  (cytosol)
   Genes: 1138914.3.1593_10.peg

9. L-arogenate:2-oxoglutarate aminotransferase, EC 2.6.1.57
   L-Arogenate + Oxaloacetate <-> L-aspartate + Prephenate  (cytosol)
   Genes: 1138914.3.1038_21.peg or 1138914.3.1225_21.peg or 1138914.3.534_21.peg or 1138914.3.881_21.peg

10. prephenate dehydratase, EC 4.2.1.51
   proton + Prephenate -> Carbon dioxide + Water + keto-phenylpyruvate  (cytosol)
   Genes: 1138914.3.604_13.peg

11. Phenylalanine Transaminase, EC 2.6.1.1, 2.6.1.42, 2.6.1.5, 2.6.1.57, 2.6.1.58, 2.6.1.9
   2-Oxoglutarate + L-phenylalanine <-> L-glutamate + keto-phenylpyruvate  (cytosol)
   Genes: 1138914.3.1038_21.peg or 1138914.3.1225_21.peg or 1138914.3.534_21.peg or 1138914.3.881_21.peg